De Novo Triacylglycerol Biosynthesis TG(18:3(9Z,12Z,15Z)/20:2(11Z,14Z)/20:4(8Z,11Z,14Z,17Z)) (SMP0033381, PW034283)

Organism: Homo sapiens
Category: Metabolic

Reactions and transport
1. NADH + Dihydroxyacetone phosphate + Hydrogen Ion => NAD + Glycerol 3-phosphate; enzyme: Glycerol-3-phosphate dehydrogenase [NAD(+)], cytoplasmic (GPD1)
2. alpha-Linolenoyl-CoA + Glycerol 3-phosphate => Coenzyme A + LPA(18:3(9Z,12Z,15Z)/0:0); enzyme: Glycerol-3-phosphate acyltransferase 1, mitochondrial (GPAM)
3. LPA(18:3(9Z,12Z,15Z)/0:0) + Eicosadienoyl-CoA => Coenzyme A + PA(18:3(9Z,12Z,15Z)/20:2(11Z,14Z)); enzyme: 1-acyl-sn-glycerol-3-phosphate acyltransferase alpha (AGPAT1)
4. Water + PA(18:3(9Z,12Z,15Z)/20:2(11Z,14Z)) => DG(18:3(9Z,12Z,15Z)/20:2(11Z,14Z)/0:0) + Phosphate; enzyme: Phosphatidate phosphatase LPIN1 (LPIN1)
5. DG(18:3(9Z,12Z,15Z)/20:2(11Z,14Z)/0:0) + Eicosatetraenoyl-CoA => Coenzyme A + TG(18:3(9Z,12Z,15Z)/20:2(11Z,14Z)/20:4(8Z,11Z,14Z,17Z)); enzyme: Diacylglycerol O-acyltransferase 1 (DGAT1)

Linked pathways
Glycolysis via Dihydroxyacetone phosphate

Proteins
Glycerol-3-phosphate acyltransferase 1, mitochondrial (GPAM, Q9HCL2); Glycerol-3-phosphate dehydrogenase [NAD(+)], cytoplasmic (GPD1, P21695); 1-acyl-sn-glycerol-3-phosphate acyltransferase alpha (AGPAT1, Q99943); Diacylglycerol O-acyltransferase 1 (DGAT1, O75907); Phosphatidate phosphatase LPIN1 (LPIN1, Q14693)

Metabolites
Coenzyme A; DG(18:3(9Z,12Z,15Z)/20:2(11Z,14Z)/0:0); Dihydroxyacetone phosphate; Eicosadienoyl-CoA; Eicosatetraenoyl-CoA; Glycerol 3-phosphate; Hydrogen Ion; LPA(18:3(9Z,12Z,15Z)/0:0); NAD; NADH; PA(18:3(9Z,12Z,15Z)/20:2(11Z,14Z)); Phosphate; TG(18:3(9Z,12Z,15Z)/20:2(11Z,14Z)/20:4(8Z,11Z,14Z,17Z)); Water; alpha-Linolenoyl-CoA

Summary
A triglyceride (TG, triacylglycerol, TAG, or triacylglyceride) is an ester derived from glycerol and three fatty acids. Triglycerides are the main constituents of body fat in humans and other animals, as well as vegetable fat. They are also present in the blood to enable the bidirectional transference of adipose fat and blood glucose from the liver, and are a major component of human skin oils. (Wikipedia) De novo biosynthesis of triglycerides is also known as the phosphatidic acid pathway, and it is mainly associated with the liver and adipose tissue. All membrane-localized enzymes are coloured dark green in the image. First, dihydroxyacetone phosphate (or glycerone phosphate) from glycolysis is used by the cytosolic enzyme glycerol-3-phosphate dehydrogenase [NAD(+)] to synthesize sn-glycerol 3-phosphate. Second, the mitochondrial outer membrane enzyme glycerol-3-phosphate acyltransferase esterifies an acyl-group to the sn-1 position of sn-glycerol 3-phosphate to form 1-acyl-sn-glycerol 3-phosphate (lysophosphatidic acid or LPA). The next three steps are localized to the endoplasmic reticulum membrane. The enzyme 1-acyl-sn-glycerol-3-phosphate acyltransferase converts LPA into phosphatidic acid (1,2-diacyl-sn-glycerol 3-phosphate) by esterifying an acyl-group to the sn-2 position of the glycerol backbone. Next, magnesium-dependent phosphatidate phosphatase catalyzes the conversion of phosphatidic acid into diacylglycerol. Last, the enzyme diacylglycerol O-acyltransferase synthesizes triacylglycerol from diacylglycerol and a fatty acyl-CoA.

References
PMID 18238778, PMID 21873652, PMID 16214399, PMID 8944226, PMID 24549054, PMID 7772607, PMID 14702039, PMID 17974005